A KEGG organism pathway
Organism: Corynebacterium glaucum (Prokaryotes > Bacteria > Actinomycetota > Corynebacterium)
Derived from the reference map by orthology, which does not show that the pathway is active here.

[Reaction sequence 1]
(1) beta-D-Glucose 6-phosphate => D-Glucono-1,5-lactone 6-phosphate. beta-D-Glucose 6-phosphate + NADP+ <=> D-Glucono-1,5-lactone 6-phosphate + NADPH + H+ (R02736, EC 1.1.1.363, 1.1.1.49). Catalysed by glucose-6-phosphate 1-dehydrogenase: zwf (CGLAU_06685). Alternatively: beta-D-Glucose 6-phosphate + NAD+ <=> D-Glucono-1,5-lactone 6-phosphate + NADH + H+ (R10907, EC 1.1.1.363). Catalysed by glucose-6-phosphate 1-dehydrogenase: zwf.
(2) D-Glucono-1,5-lactone 6-phosphate => 6-Phospho-D-gluconate. D-Glucono-1,5-lactone 6-phosphate + H2O <=> 6-Phospho-D-gluconate (R02035, EC 3.1.1.31). Catalysed by 6-phosphogluconolactonase: pgl (CGLAU_06695).
(3) 6-Phospho-D-gluconate => D-Ribulose 5-phosphate. 6-Phospho-D-gluconate + NADP+ <=> D-Ribulose 5-phosphate + CO2 + NADPH + H+ (R01528, EC 1.1.1.44). Catalysed by 6-phosphogluconate dehydrogenase: gndA (CGLAU_06265). Alternatively: 6-Phospho-D-gluconate + NAD+ <=> D-Ribulose 5-phosphate + CO2 + NADH + H+ (R10221, EC 1.1.1.343). Catalysed by 6-phosphogluconate dehydrogenase: gndA.
(4) D-Ribulose 5-phosphate <=> D-Xylulose 5-phosphate (R01529, EC 5.1.3.1). Catalysed by ribulose-phosphate 3-epimerase: rpe (CGLAU_06765).
(5) From the product of step 3: D-Ribulose 5-phosphate <=> D-Ribose 5-phosphate. D-Ribose 5-phosphate <=> D-Ribulose 5-phosphate (R01056, EC 5.3.1.6). Catalysed by ribose 5-phosphate isomerase B: rpiB (CGLAU_09900).
(6) D-Ribose 5-phosphate + D-Xylulose 5-phosphate <=> Sedoheptulose 7-phosphate + D-Glyceraldehyde 3-phosphate. Sedoheptulose 7-phosphate + D-Glyceraldehyde 3-phosphate <=> D-Ribose 5-phosphate + D-Xylulose 5-phosphate (R01641, EC 2.2.1.1). Catalysed by transketolase: tkt (CGLAU_06675).
(7) Sedoheptulose 7-phosphate + D-Glyceraldehyde 3-phosphate <=> D-Erythrose 4-phosphate + D-Fructose 6-phosphate (R08575, EC 2.2.1.2). Catalysed by transaldolase: tal (CGLAU_06680).
(8) D-Erythrose 4-phosphate + D-Xylulose 5-phosphate <=> D-Fructose 6-phosphate + D-Glyceraldehyde 3-phosphate. D-Fructose 6-phosphate + D-Glyceraldehyde 3-phosphate <=> D-Erythrose 4-phosphate + D-Xylulose 5-phosphate (R01067, EC 2.2.1.1). Catalysed by transketolase: tkt.
(9) D-Fructose 6-phosphate <=> alpha-D-Glucose 6-phosphate. alpha-D-Glucose 6-phosphate <=> D-Fructose 6-phosphate (R13199, EC 5.3.1.9). Catalysed by glucose-6-phosphate isomerase: pgi (CGLAU_03665).
(10) alpha-D-Glucose 6-phosphate <=> beta-D-Glucose 6-phosphate (R02739, EC 5.3.1.9). Catalysed by glucose-6-phosphate isomerase: pgi.

[Reaction sequence 2]
(1) alpha-D-Glucose => alpha-D-Glucose 6-phosphate. ATP + alpha-D-Glucose <=> ADP + alpha-D-Glucose 6-phosphate (R01786, EC 2.7.1.2). Catalysed by glucokinase: glkA (CGLAU_08490). Alternatively: Polyphosphate + alpha-D-Glucose <=> Polyphosphate + alpha-D-Glucose 6-phosphate (R02189, EC 2.7.1.63). Catalysed by polyphosphate glucokinase: ppgK (CGLAU_07205).
(2) alpha-D-Glucose 6-phosphate <=> D-Fructose 6-phosphate. Reaction R13199 (pgi), as in step 9 of reaction sequence 1.
(3) D-Fructose 6-phosphate => D-Fructose 1,6-bisphosphate. ATP + D-Fructose 6-phosphate <=> ADP + D-Fructose 1,6-bisphosphate (R00756, EC 2.7.1.11). Catalysed by ATP-dependent phosphofructokinase / diphosphate-dependent phosphofructokinase: pfkA (CGLAU_05535).
(4) D-Fructose 1,6-bisphosphate <=> Glycerone phosphate + D-Glyceraldehyde 3-phosphate (R01068, EC 4.1.2.13). Catalysed by fructose-bisphosphate aldolase, class II: fba (CGLAU_11075).
(5) Glycerone phosphate <=> D-Glyceraldehyde 3-phosphate. D-Glyceraldehyde 3-phosphate <=> Glycerone phosphate (R01015, EC 5.3.1.1). Catalysed by triosephosphate isomerase (TIM): tpiA (CGLAU_06705).
(6) D-Glyceraldehyde 3-phosphate <=> 3-Phospho-D-glyceroyl phosphate. D-Glyceraldehyde 3-phosphate + Orthophosphate + NAD+ <=> 3-Phospho-D-glyceroyl phosphate + NADH + H+ (R01061, EC 1.2.1.12). Catalysed by glyceraldehyde 3-phosphate dehydrogenase (phosphorylating): gap1 (CGLAU_03990), gap2 (CGLAU_06715).
(7) 3-Phospho-D-glyceroyl phosphate <=> 3-Phospho-D-glycerate. ATP + 3-Phospho-D-glycerate <=> ADP + 3-Phospho-D-glyceroyl phosphate (R01512, EC 2.7.2.3). Catalysed by phosphoglycerate kinase: pgk (CGLAU_06710).
(8) 3-Phospho-D-glycerate <=> 2-Phospho-D-glycerate. 2-Phospho-D-glycerate <=> 3-Phospho-D-glycerate (R01518, EC 5.4.2.11). Catalysed by 2,3-bisphosphoglycerate-dependent phosphoglycerate mutase: gpmA1 (CGLAU_01285).
(9) 2-Phospho-D-glycerate <=> Phosphoenolpyruvate. 2-Phospho-D-glycerate <=> Phosphoenolpyruvate + H2O (R00658, EC 4.2.1.11). Catalysed by enolase 1/2/3: eno (CGLAU_09260).
(10) Phosphoenolpyruvate => Pyruvate. ATP + Pyruvate <=> ADP + Phosphoenolpyruvate (R00200, EC 2.7.1.40). Catalysed by pyruvate kinase: pyk (CGLAU_08130).

[Reaction sequence 3]
(1) Acetyl-CoA + Oxaloacetate <=> Citrate. Citrate + CoA <=> Acetyl-CoA + H2O + Oxaloacetate (R00351, EC 2.3.3.1, 2.3.3.5). Catalysed by citrate synthase: gltA2 (CGLAU_03440); 2-methylcitrate synthase: prpC2 (CGLAU_02630).
(2) Citrate => Isocitrate. Citrate <=> cis-Aconitate + H2O (R01325, EC 4.2.1.3). Catalysed by aconitate hydratase: acn (CGLAU_06545). Then: Isocitrate <=> cis-Aconitate + H2O (R01900, EC 4.2.1.3). Catalysed by aconitate hydratase: acn. Alternatively: Citrate <=> Isocitrate (R01324, EC 4.2.1.3). Catalysed by aconitate hydratase: acn.
(3) Isocitrate => 2-Oxoglutarate. Isocitrate + NADP+ <=> Oxalosuccinate + NADPH + H+ (R01899, EC 1.1.1.42). Catalysed by isocitrate dehydrogenase: icd (CGLAU_02480). Then: Oxalosuccinate <=> 2-Oxoglutarate + CO2 (R00268, EC 1.1.1.42). Catalysed by isocitrate dehydrogenase: icd. Alternatively: Isocitrate + NADP+ <=> 2-Oxoglutarate + CO2 + NADPH + H+ (R00267, EC 1.1.1.42). Catalysed by isocitrate dehydrogenase: icd.
(4) 2-Oxoglutarate + Enzyme N6-(lipoyl)lysine => [Dihydrolipoyllysine-residue succinyltransferase] S-succinyldihydrolipoyllysine. 2-Oxoglutarate + Thiamin diphosphate <=> 3-Carboxy-1-hydroxypropyl-ThPP + CO2 (R00621, EC 1.2.4.2). Catalysed by multifunctional 2-oxoglutarate metabolism enzyme: odhA (CGLAU_04985). Then: 3-Carboxy-1-hydroxypropyl-ThPP + Enzyme N6-(lipoyl)lysine <=> [Dihydrolipoyllysine-residue succinyltransferase] S-succinyldihydrolipoyllysine + Thiamin diphosphate (R03316, EC 1.2.4.2). Catalysed by multifunctional 2-oxoglutarate metabolism enzyme: odhA. Alternatively: 2-Oxoglutarate + Enzyme N6-(lipoyl)lysine <=> [Dihydrolipoyllysine-residue succinyltransferase] S-succinyldihydrolipoyllysine + CO2 (R01700, EC 1.2.4.2). Catalysed by multifunctional 2-oxoglutarate metabolism enzyme: odhA.
(5) [Dihydrolipoyllysine-residue succinyltransferase] S-succinyldihydrolipoyllysine => Succinyl-CoA + Enzyme N6-(dihydrolipoyl)lysine. Succinyl-CoA + Enzyme N6-(dihydrolipoyl)lysine <=> CoA + [Dihydrolipoyllysine-residue succinyltransferase] S-succinyldihydrolipoyllysine (R02570, EC 2.3.1.61). Catalysed by multifunctional 2-oxoglutarate metabolism enzyme: odhA.
(6) Enzyme N6-(dihydrolipoyl)lysine => Enzyme N6-(lipoyl)lysine. Enzyme N6-(dihydrolipoyl)lysine + NAD+ <=> Enzyme N6-(lipoyl)lysine + NADH + H+ (R07618, EC 1.8.1.4). Catalysed by dihydrolipoyl dehydrogenase: lpd (CGLAU_01065).
(7) Succinyl-CoA <=> Succinate. Succinyl-CoA + Acetate <=> Acetyl-CoA + Succinate (R10343, EC 2.8.3.18). Catalysed by succinyl-CoA:acetate CoA-transferase: cat1 (CGLAU_10415).
(8) Succinate <=> Fumarate. Quinone + Succinate <=> Hydroquinone + Fumarate (R02164, EC 1.3.5.1). Catalysed by succinate dehydrogenase flavoprotein subunit: frdA (CGLAU_01085); succinate dehydrogenase iron-sulfur subunit: frdB (CGLAU_01090); succinate dehydrogenase cytochrome b subunit: CGLAU_01080.
(9) Fumarate <=> (S)-Malate. (S)-Malate <=> Fumarate + H2O (R01082, EC 4.2.1.2). Catalysed by fumarate hydratase, class II: fumC (CGLAU_04410).
(10) (S)-Malate => Oxaloacetate. (S)-Malate + NAD+ <=> Oxaloacetate + NADH + H+ (R00342, EC 1.1.1.37). Catalysed by malate dehydrogenase: mdh (CGLAU_09775). Alternatively: (S)-Malate + Quinone <=> Oxaloacetate + Hydroquinone (R00361, EC 1.1.5.4). Catalysed by malate dehydrogenase (quinone): mqo (CGLAU_07800).

[Reaction sequence 4 (genes listed for only part of it)]
(1) Oxaloacetate + Propanoyl-CoA <=> 2-Methylcitrate. 2-Methylcitrate + CoA <=> Propanoyl-CoA + Oxaloacetate + H2O (R00931, EC 2.3.3.5). Catalysed by 2-methylcitrate synthase: prpC2.
(2) 2-Methylcitrate => 2-Methyl-trans-aconitate. Reaction R11263. No gene is listed for this step.
(3) 2-Methyl-trans-aconitate => (Z)-But-2-ene-1,2,3-tricarboxylate. Reaction R11264. No gene is listed for this step.
- Alternative to steps 2-3: 2-Methylcitrate => (Z)-But-2-ene-1,2,3-tricarboxylate. 2-Methylcitrate <=> (Z)-But-2-ene-1,2,3-tricarboxylate + H2O (R04424, EC 4.2.1.79). Catalysed by 2-methylcitrate dehydratase: prpD (CGLAU_02620).
(4) (Z)-But-2-ene-1,2,3-tricarboxylate <=> (2S,3R)-3-Hydroxybutane-1,2,3-tricarboxylate. (2S,3R)-3-Hydroxybutane-1,2,3-tricarboxylate <=> (Z)-But-2-ene-1,2,3-tricarboxylate + H2O (R04425, EC 4.2.1.99). Catalysed by aconitate hydratase A / 2-methylisocitrate dehydratase: acn.
(5) (2S,3R)-3-Hydroxybutane-1,2,3-tricarboxylate <=> Succinate. (2S,3R)-3-Hydroxybutane-1,2,3-tricarboxylate <=> Pyruvate + Succinate (R00409, EC 4.1.3.30). Catalysed by methylisocitrate lyase: prpB (CGLAU_02625).
(6) Succinate <=> Fumarate. Reaction R02164 (frdA, frdB, CGLAU_01080), as in step 8 of reaction sequence 3.
(7) Fumarate <=> (S)-Malate. Reaction R01082 (fumC), as in step 9 of reaction sequence 3.
(8) (S)-Malate => Oxaloacetate. Reaction R00342 (mdh), as in step 10 of reaction sequence 3. Alternatively: Reaction R00361 (mqo), as in step 10 of reaction sequence 3.

[Reaction sequence 5]
(1) Glycine + Lipoylprotein <=> [Protein]-S8-aminomethyldihydrolipoyllysine + CO2 (R03425, EC 1.4.4.2). Catalysed by glycine cleavage system P protein (glycine dehydrogenase): gcvP (CGLAU_08610).
(2) [Protein]-S8-aminomethyldihydrolipoyllysine + Tetrahydrofolate <=> Dihydrolipoylprotein + 5,10-Methylenetetrahydrofolate + Ammonia (R04125, EC 2.1.2.10). Catalysed by glycine cleavage system T protein (aminomethyltransferase): gcvT (CGLAU_08615).
(3) Dihydrolipoylprotein => Lipoylprotein. Dihydrolipoylprotein + NAD+ <=> Lipoylprotein + NADH + H+ (R03815, EC 1.8.1.4). Catalysed by dihydrolipoyl dehydrogenase: lpd.
(4) From the substrate of step 2: Glycine + Tetrahydrofolate => Ammonia + 5,10-Methylenetetrahydrofolate. Glycine + Tetrahydrofolate + NAD+ <=> 5,10-Methylenetetrahydrofolate + Ammonia + CO2 + NADH + H+ (R01221, EC 1.4.1.27). Catalysed by glycine cleavage system P protein (glycine dehydrogenase): gcvP; dihydrolipoyl dehydrogenase: lpd; glycine cleavage system T protein (aminomethyltransferase): gcvT; glycine cleavage system H protein: gcvH (CGLAU_08620).

[Reaction sequence 6]
(1) 3-Phospho-D-glycerate => 3-Phosphonooxypyruvate. 3-Phospho-D-glycerate + NAD+ <=> 3-Phosphonooxypyruvate + NADH + H+ (R01513, EC 1.1.1.95). Catalysed by D-3-phosphoglycerate dehydrogenase / 2-oxoglutarate reductase: serA (CGLAU_05670).
(2) 3-Phosphonooxypyruvate => O-Phospho-L-serine. O-Phospho-L-serine + 2-Oxoglutarate <=> 3-Phosphonooxypyruvate + L-Glutamate (R04173, EC 2.6.1.52). Catalysed by phosphoserine aminotransferase: serC (CGLAU_03435).
(3) O-Phospho-L-serine => L-Serine. O-Phospho-L-serine + H2O <=> L-Serine + Orthophosphate (R00582, EC 3.1.3.3). Catalysed by phosphoserine phosphatase: serB2 (CGLAU_10185).

[Reaction sequence 7]
(1) L-Serine => O-Acetyl-L-serine. L-Serine + Acetyl-CoA <=> O-Acetyl-L-serine + CoA (R00586, EC 2.3.1.30). Catalysed by serine O-acetyltransferase: cysE (CGLAU_10350).
(2) O-Acetyl-L-serine + Hydrogen sulfide => L-Cysteine. O-Acetyl-L-serine + Hydrogen sulfide <=> L-Cysteine + Acetate (R00897, EC 2.5.1.47). Catalysed by cysteine synthase: cysK1 (CGLAU_10345).

[Reaction sequence 8]
(1) Acetyl-CoA <=> Acetyl phosphate. Acetyl-CoA + Orthophosphate <=> CoA + Acetyl phosphate (R00230, EC 2.3.1.8). Catalysed by phosphate acetyltransferase: pta (CGLAU_11005).
(2) Acetyl phosphate <=> Acetate. ATP + Acetate <=> ADP + Acetyl phosphate (R00315, EC 2.7.2.1). Catalysed by acetate kinase: ackA (CGLAU_11000).

[Reaction sequence 9 (genes listed for only part of it)]
(1) CO2 + D-Ribulose 1,5-bisphosphate => 3-Phospho-D-glycerate. Reaction R00024. No gene is listed for this step.
(2) 3-Phospho-D-glycerate <=> 3-Phospho-D-glyceroyl phosphate. Reaction R01512 (pgk), as in step 7 of reaction sequence 2.
(3) 3-Phospho-D-glyceroyl phosphate <=> D-Glyceraldehyde 3-phosphate. Reaction R01061 (gap1, gap2), as in step 6 of reaction sequence 2.
(4) D-Glyceraldehyde 3-phosphate <=> Glycerone phosphate. Reaction R01015 (tpiA), as in step 5 of reaction sequence 2.
(5) D-Glyceraldehyde 3-phosphate + Glycerone phosphate <=> D-Fructose 1,6-bisphosphate. Reaction R01068 (fba), as in step 4 of reaction sequence 2.
(6) D-Fructose 1,6-bisphosphate => D-Fructose 6-phosphate. D-Fructose 1,6-bisphosphate + H2O <=> D-Fructose 6-phosphate + Orthophosphate (R00762, EC 3.1.3.11). Catalysed by fructose-1,6-bisphosphatase II: glpX (CGLAU_04420).
(7) D-Fructose 6-phosphate + D-Glyceraldehyde 3-phosphate <=> D-Erythrose 4-phosphate + D-Xylulose 5-phosphate. Reaction R01067 (tkt), as in step 8 of reaction sequence 1.
(8) D-Erythrose 4-phosphate + Glycerone phosphate => Sedoheptulose 1,7-bisphosphate. Sedoheptulose 1,7-bisphosphate <=> Glycerone phosphate + D-Erythrose 4-phosphate (R01829, EC 4.1.2.13). Catalysed by fructose-bisphosphate aldolase, class II: fba.
(9) From the product of step 7: D-Erythrose 4-phosphate + D-Fructose 6-phosphate <=> Sedoheptulose 7-phosphate + D-Glyceraldehyde 3-phosphate. Reaction R08575 (tal), as in step 7 of reaction sequence 1.
(10) From the product of step 8: Sedoheptulose 1,7-bisphosphate => Sedoheptulose 7-phosphate. Reaction R01845. No gene is listed for this step.
(11) Sedoheptulose 7-phosphate + D-Glyceraldehyde 3-phosphate <=> D-Ribose 5-phosphate + D-Xylulose 5-phosphate. Reaction R01641 (tkt), as in step 6 of reaction sequence 1.
(12) D-Ribose 5-phosphate <=> D-Ribulose 5-phosphate. Reaction R01056 (rpiB), as in step 5 of reaction sequence 1.
(13) From the product of step 11: D-Xylulose 5-phosphate <=> D-Ribulose 5-phosphate. Reaction R01529 (rpe), as in step 4 of reaction sequence 1.
(14) D-Ribulose 5-phosphate => D-Ribulose 1,5-bisphosphate. Reaction R01523. No gene is listed for this step.

[Further reactions]
- Acetyl-CoA => Malonyl-CoA. ATP + Acetyl-CoA + HCO3- <=> ADP + Orthophosphate + Malonyl-CoA (R00742, EC 6.4.1.2). Catalysed by acetyl-CoA carboxylase, biotin carboxylase subunit: accC (CGLAU_03220); acetyl-CoA carboxylase biotin carboxyl carrier protein: accB (CGLAU_03215); acetyl-CoA/propionyl-CoA/long-chain acyl-CoA carboxylase, biotin carboxylase, biotin carboxyl carrier protein: accA1 (CGLAU_02645).
- Propanoyl-CoA => (S)-Methylmalonyl-CoA. ATP + Propanoyl-CoA + HCO3- <=> ADP + Orthophosphate + (S)-Methylmalonyl-CoA (R01859, EC 6.4.1.3). Catalysed by acetyl-CoA/propionyl-CoA/long-chain acyl-CoA carboxylase, biotin carboxylase, biotin carboxyl carrier protein: accA1; propionyl-CoA/long-chain acyl-CoA carboxylase carboxyl transferase subunit: accD1 (CGLAU_02690), accD2 (CGLAU_02715); acyl-CoA carboxylase epsilon subunit: CGLAU_02685.
- Acetoacetyl-CoA <=> Acetyl-CoA. 2 Acetyl-CoA <=> CoA + Acetoacetyl-CoA (R00238, EC 2.3.1.9). Catalysed by acetyl-CoA C-acetyltransferase: pcaF (CGLAU_03185).
- Pyruvate => Oxaloacetate. ATP + Pyruvate + HCO3- <=> ADP + Orthophosphate + Oxaloacetate (R00344, EC 6.4.1.1). Catalysed by pyruvate carboxylase: cfiB (CGLAU_02635).
- Hydrogen peroxide => Oxygen. 2 Hydrogen peroxide <=> Oxygen + 2 H2O (R00009, EC 1.11.1.6). Catalysed by catalase: katA (CGLAU_00745).
- Glycine => L-Serine. 5,10-Methylenetetrahydrofolate + Glycine + H2O <=> Tetrahydrofolate + L-Serine (R00945, EC 2.1.2.1). Catalysed by glycine hydroxymethyltransferase: glyA1 (CGLAU_04360).
- Formate + Tetrahydrofolate => 10-Formyltetrahydrofolate. Tetrahydrofolate + Formate + ATP <=> ADP + Orthophosphate + 10-Formyltetrahydrofolate (R00943, EC 6.3.4.3). Catalysed by formate--tetrahydrofolate ligase: fhs (CGLAU_06430).
- 10-Formyltetrahydrofolate => 5,10-Methenyltetrahydrofolate. 5,10-Methenyltetrahydrofolate + H2O <=> 10-Formyltetrahydrofolate + H+ (R01655, EC 3.5.4.9). Catalysed by methylenetetrahydrofolate dehydrogenase (NADP+) / methenyltetrahydrofolate cyclohydrolase: folD (CGLAU_02435).
- 5,10-Methenyltetrahydrofolate => 5,10-Methylenetetrahydrofolate. 5,10-Methylenetetrahydrofolate + NADP+ <=> 5,10-Methenyltetrahydrofolate + NADPH (R01220, EC 1.5.1.5). Catalysed by methylenetetrahydrofolate dehydrogenase (NADP+) / methenyltetrahydrofolate cyclohydrolase: folD.
- 5,10-Methylenetetrahydrofolate => 5-Methyltetrahydrofolate. 5-Methyltetrahydrofolate + NAD+ <=> 5,10-Methylenetetrahydrofolate + NADH + H+ (R07168, EC 1.5.1.54). Catalysed by methylenetetrahydrofolate reductase (NADH): metF (CGLAU_00120).
- D-Ribose 5-phosphate <=> 5-Phospho-alpha-D-ribose 1-diphosphate. ATP + D-Ribose 5-phosphate <=> AMP + 5-Phospho-alpha-D-ribose 1-diphosphate (R01049, EC 2.7.6.1). Catalysed by ribose-phosphate pyrophosphokinase: prs (CGLAU_04190).
- Pyruvate => Acetyl-CoA. Pyruvate + CoA + NAD+ <=> Acetyl-CoA + CO2 + NADH + H+ (R00209, EC 1.2.1.104). Catalysed by pyruvate dehydrogenase E1 component: aceE (CGLAU_08915); dihydrolipoyl dehydrogenase: lpd; pyruvate dehydrogenase E2 component (dihydrolipoyllysine-residue acetyltransferase): aceF (CGLAU_08600).
- 2-Oxoglutarate => Succinyl-CoA. 2-Oxoglutarate + CoA + NAD+ <=> Succinyl-CoA + CO2 + NADH + H+ (R08549, EC 1.2.1.105). Catalysed by dihydrolipoyl dehydrogenase: lpd; multifunctional 2-oxoglutarate metabolism enzyme: odhA.
- alpha-D-Glucose 6-phosphate <=> beta-D-Fructose 6-phosphate (R02740, EC 5.3.1.9). Catalysed by glucose-6-phosphate isomerase: pgi.
- L-Serine => Ammonia + Pyruvate. L-Serine <=> Pyruvate + Ammonia (R00220, EC 4.3.1.17, 4.3.1.19). Catalysed by L-serine dehydratase: tdcG (CGLAU_06975); threonine dehydratase: ilvA (CGLAU_08260).

The pathway described above: Carbon metabolism - Corynebacterium glaucum
KEGG pathway cgv01200
Class: Pathway map

[Modules complete in this genome]
- Serine biosynthesis, glycerate-3P => serine (M00020)
- Cysteine biosynthesis, serine => cysteine (M00021)
- Citrate cycle, first carbon oxidation, oxaloacetate => 2-oxoglutarate (M00010)
- Citrate cycle, second carbon oxidation, 2-oxoglutarate => oxaloacetate (M00011)
- Glycolysis, core module involving three-carbon compounds (M00002)
- Pentose phosphate pathway (Pentose phosphate cycle) (M00004)
- PRPP biosynthesis, ribose-5P => PRPP (M00005)
- Pentose phosphate pathway, oxidative phase, glucose-6P => ribulose-5P (M00006)
- Glycolysis (Embden-Meyerhof pathway), glucose => pyruvate (M00001)
- Pentose phosphate pathway, non-oxidative phase, fructose-6P => ribose-5P (M00007)
- Citrate cycle (TCA cycle, Krebs cycle) (M00009)
- Glycine cleavage system (M00621)
- Phosphate acetyltransferase-acetate kinase pathway, acetyl-CoA => acetate (M00579)
- Pyruvate oxidation, pyruvate => acetyl-CoA (M00307)
- Methylcitrate cycle (M00982)
